Pyrimidine Biosynthesis in Bacteroides thetaiotaomicron VPI-5482
Subsystem of modelJoint_HS_ALL_c400 (opencobra/cobratoolbox), a genome-scale metabolic model of Bacteroides thetaiotaomicron VPI-5482. It holds 8 reactions and 7 genes.

- HSh2o + 2 HSatp + HShco3 + HSgln-L => 2 HSh + 2 HSadp + HSpi + HSglu-L + HScbp in the cytosol. CBPS, encoded by 790.1.
- HSasp-L + HScbp <=> HSh + HSpi + HScbasp in the cytosol. ASPCTr, encoded by 790.1.
- HSh2o + HSdhor-S <=> HSh + HScbasp in the cytosol. DHORTS, encoded by 790.1.
- HSh + HSorot5p => HSco2 + HSump in the cytosol. OMPDC, encoded by 7372.1.
- HSh2o + HSatp + HSgln-L + HSutp => 2 HSh + HSadp + HSpi + HSglu-L + HSctp in the cytosol. CTPS2, encoded by (56474.1) or (56474.2).
- HSq10 [mitochondrion] + HSdhor-S [cytosol] => HSq10h2 [mitochondrion] + HSorot [cytosol]. DHORD9, encoded by 1723.1.
- HSppi + HSorot5p <=> HSprpp + HSorot in the cytosol. ORPT, encoded by 7372.1.
- HSatp + HSuri => HSh + HSadp + HSump in the cytosol. URIK1, encoded by (7371.1) or (83549.1).

Genes: 790.1, 56474.1, 56474.2, 1723.1, 7372.1, 7371.1, 83549.1